One subsystem of AGORA2 Escherichia coli P0304816 4, a genome-scale metabolic model of Escherichia coli P0304816 4, version 2.01: 28 reactions and 18 genes.

1. oxidoreductase, EC 1.14.13.-
   2-Octaprenyl-3-methyl-6-methoxy-1,4-benzoquinone + Nicotinamide adenine dinucleotide phosphate - reduced + O2 => Water + Nicotinamide adenine dinucleotide phosphate + 2-Octaprenyl-3-methyl-5-hydroxy-6-methoxy-1,4-benzoquinone  (cytosol)
   Genes: 1116180.3.1020_16.peg or 1116180.3.54_16.peg

2. 3-demethylubiquinone-9 3-o-methyltransferase, EC 2.1.1.64
   S-Adenosyl-L-methionine + 2-Octaprenyl-3-methyl-5-hydroxy-6-methoxy-1,4-benzoquinone <=> S-Adenosyl-L-homocysteine + Ubiquinone-8  (cytosol)
   Genes: 1116180.3.2668_11.peg or 1116180.3.2668_11.peg

3. S-adenosylmethione,2-demthylmenaquinone methyltransferase (menaquinone 7)
   S-Adenosyl-L-homocysteine + Menaquinol 7 + Nicotinamide adenine dinucleotide phosphate => 2-Demethylmenaquinone 7 + S-Adenosyl-L-methionine + Nicotinamide adenine dinucleotide phosphate - reduced  (cytosol)

4. 1,4-dihydroxy-2-naphthoate polyprenyltransferase, EC 2.5.1.74
   2-Demethylmenaquinone 7 + Carbon dioxide + Nicotinamide adenine dinucleotide - reduced + Diphosphate => 1,4-Dihydroxy-2-naphthoate + all-trans-Heptaprenyl diphosphate + Nicotinamide adenine dinucleotide  (cytosol)

5. 1,4-dihydroxy-2-naphthoate octaprenyltransferase
   1,4-Dihydroxy-2-naphthoate + all-trans-Octaprenyl diphosphate => 2-Demethylmenaquinone 8 + Carbon dioxide + proton + Diphosphate  (cytosol)
   Genes: 1116180.3.4514.peg

6. S-adenosylmethione:2-demthylmenaquinone methyltransferase (menaquinone 8)
   2-Demethylmenaquinone 8 + S-Adenosyl-L-methionine <=> S-Adenosyl-L-homocysteine + proton + Menaquinone 8  (cytosol)
   Genes: 1116180.3.4413.peg

7. 1,4-dihydroxy-2-naphthoate octaprenyltransferase, EC 2.5.1.74
   1,4-Dihydroxy-2-naphthoate + proton + all-trans-Octaprenyl diphosphate => 2-Demethylmenaquinol 8 + Carbon dioxide + Diphosphate  (cytosol)

8. S-adenosylmethione:2-demthylmenaquinole methyltransferase (menaquinone 8), EC 2.1.1.163
   2-Demethylmenaquinol 8 + S-Adenosyl-L-methionine => S-Adenosyl-L-homocysteine + proton + Menaquinol 8  (cytosol)

9. 3-Dimethylubiquinonol 3-methyltransferase, EC 2.1.1.64
   2-Octaprenyl-3-methyl-5-hydroxy-6-methoxy-1,4-benzoquinol + S-Adenosyl-L-methionine => S-Adenosyl-L-homocysteine + proton + Ubiquinol-8  (cytosol)

10. 2-octaprenyl-6-hydroxyphenol methylase, EC 2.1.1.222, 2.1.1.64
   2-Octaprenyl-6-hydroxyphenol + S-Adenosyl-L-methionine => 2-Octaprenyl-6-methoxyphenol + S-Adenosyl-L-homocysteine + proton  (cytosol)
   Genes: 1116180.3.2668_11.peg or 1116180.3.2668_11.peg

11. 2-octaprenyl-6-methoxyphenol hydroxylase, EC 1.14.13.-
   2-Octaprenyl-6-methoxyphenol + O2 => 2-Octaprenyl-6-methoxy-1,4-benzoquinone + Water  (cytosol)
   Genes: 1116180.3.3414.peg

12. 2-octaprenyl-6-methoxyphenol hydroxylase (anaerobic), EC 1.14.13.-
   2-Octaprenyl-6-methoxyphenol + 2 ATP + 3 Water + Nicotinamide adenine dinucleotide => 2-Octaprenyl-6-methoxy-1,4-benzoquinol + 2 ADP + 3 proton + Nicotinamide adenine dinucleotide - reduced + 2 hydrogenphosphate  (cytosol)

13. 2-Octaprenyl-6-methoxy-benzoquinol methylase, EC 2.1.1.201
   2-Octaprenyl-6-methoxy-1,4-benzoquinol + S-Adenosyl-L-methionine => 2-Octaprenyl-3-methyl-6-methoxy- 1,4-benzoquinol + S-Adenosyl-L-homocysteine + proton  (cytosol)

14. 2-Octaprenyl-3-methyl-6-methoxy-1,4-benzoquinol hydroxylase (anaerobic), EC 1.14.13.-
   2-Octaprenyl-3-methyl-6-methoxy- 1,4-benzoquinol + 2 ATP + 3 Water + Nicotinamide adenine dinucleotide => 2-Octaprenyl-3-methyl-5-hydroxy-6-methoxy-1,4-benzoquinol + 2 ADP + 3 proton + Nicotinamide adenine dinucleotide - reduced + 2 hydrogenphosphate  (cytosol)

15. Chorismate pyruvate lyase, EC 4.1.3.40
   chorismate => 4-hydroxybenzoate + Pyruvate  (cytosol)
   Genes: 1116180.3.4671_1.peg

16. Hydroxybenzoate octaprenyltransferase, EC 2.5.1.39
   4-hydroxybenzoate + all-trans-Octaprenyl diphosphate => 3-Octaprenyl-4-hydroxybenzoate + Diphosphate  (cytosol)
   Genes: 1116180.3.4672_4.peg

17. Octaprenyl-hydroxybenzoate decarboxylase, EC 4.1.1.-
   3-Octaprenyl-4-hydroxybenzoate + proton => 2-Octaprenylphenol + Carbon dioxide  (cytosol)
   Genes: 1116180.3.4421_6.peg

18. R04987, EC 1.14.13.-
   2-Octaprenylphenol + proton + Nicotinamide adenine dinucleotide phosphate - reduced + O2 => 2-Octaprenyl-6-hydroxyphenol + Water + Nicotinamide adenine dinucleotide phosphate  (cytosol)
   Genes: 1116180.3.3413.peg

19. 2-Octaprenylphenol hydroxylase (anaerobic)
   2-Octaprenylphenol + 2 ATP + 3 Water + Nicotinamide adenine dinucleotide => 2-Octaprenyl-6-hydroxyphenol + 2 ADP + 3 proton + Nicotinamide adenine dinucleotide - reduced + 2 hydrogenphosphate  (cytosol)

20. 2 succinyl 6 hydroxy 2 4 cyclohexadiene 1 carboxylate synthase, EC 4.2.99.20, 2.2.1.9
   2-Oxoglutarate + proton + Isochorismate <=> 2-Succinyl-6-hydroxy-2,4-cyclohexadiene-1-carboxylate + Carbon dioxide + Pyruvate  (cytosol)

21. O-succinylbenzoate-CoA synthase, EC 4.2.1.-
   2-Succinyl-6-hydroxy-2,4-cyclohexadiene-1-carboxylate => Water + o-Succinylbenzoate  (cytosol)
   Genes: 1116180.3.2697.peg

22. o-succinylbenzoate-CoA ligase, EC 6.2.1.26
   ATP + Coenzyme A + o-Succinylbenzoate => AMP + Diphosphate + O-Succinylbenzoyl-CoA  (cytosol)
   Genes: 1116180.3.2696.peg

23. 1,4-dihydroxy-2-naphthoyl-CoA synthase
   proton + O-Succinylbenzoyl-CoA => 1,4-Dihydroxy-2-naphthoyl-CoA + Water  (cytosol)
   Genes: ECP03048164_RS13940

24. 1,4-dihydroxy-2-naphthoyl-CoA hydrolase
   1,4-Dihydroxy-2-naphthoyl-CoA + Water => Coenzyme A + 1,4-Dihydroxy-2-naphthoate + proton  (cytosol)
   Genes: 1116180.3.2270.peg

25. naphthoate synthase, EC 4.1.3.36
   O-Succinylbenzoyl-CoA => Coenzyme A + 1,4-Dihydroxy-2-naphthoate  (cytosol)
   Genes: 1116180.3.2698.peg

26. isochorismate synthase, EC 5.4.99.6
   chorismate <=> Isochorismate  (cytosol)
   Genes: 1116180.3.2701.peg

27. 2-succinyl-5-enolpyruvyl-6-hydroxy-3-cyclohexene-1-carboxylic-acid synthase, EC 2.2.1.9
   2-Oxoglutarate + proton + Isochorismate => 2-Succinyl-5-enolpyruvyl-6-hydroxy-3-cyclohexene-1-carboxylate + Carbon dioxide  (cytosol)
   Genes: 1116180.3.2700.peg

28. 2-succinyl-6-hydroxy-2,4-cyclohexadiene-1-carboxylate synthase, EC 4.2.99.20
   2-Succinyl-5-enolpyruvyl-6-hydroxy-3-cyclohexene-1-carboxylate => 2-Succinyl-6-hydroxy-2,4-cyclohexadiene-1-carboxylate + Pyruvate  (cytosol)
   Genes: 1116180.3.2699.peg

Subsystem: Ubiquinone and other terpenoid-quinone biosynthesis